Pyrimidine synthesis in Enterococcus faecalis CH136
Subsystem of AGORA2 Enterococcus faecalis CH136, a genome-scale metabolic model of Enterococcus faecalis CH136, version 2.01. It holds 22 reactions and 16 genes.

- 2 ATP + L-glutamine + H2O + Bicarbonate → 2 ADP + Carbamoyl phosphate + L-glutamate + 2 H+ + phosphate in the cytosol. Carbamoyl-Phosphate Synthase (Glutamine-Hydrolysing) (EC 6.3.5.5), encoded by 1158661.3.1586_1.peg or 1158661.3.1587_4.peg.
- L-aspartate + Carbamoyl phosphate → N-Carbamoyl-L-aspartate + H+ + phosphate in the cytosol. aspartate carbamoyltransferase (EC 2.1.3.2), encoded by 1158661.3.1589_5.peg.
- (S)-dihydroorotate + H2O ⇌ N-Carbamoyl-L-aspartate + H+ in the cytosol. Dihydroorotase (EC 3.5.2.3), encoded by 1158661.3.1588_6.peg.
- ATP + L-glutamine + H2O + UTP → ADP + CTP + L-glutamate + 2 H+ + phosphate in the cytosol. CTP Synthase (Glutamine) (EC 6.3.4.2), encoded by 1158661.3.1112_19.peg.
- (S)-dihydroorotate + Fumarate → Orotate + Succinate in the cytosol. Fumarate dependent DHORD (EC 1.3.98.1), encoded by 1158661.3.2223_8.peg or 1158661.3.318_9.peg.
- Orotate + 5-Phospho-alpha-D-ribose 1-diphosphate → Orotidine 5-phosphate + Diphosphate in the cytosol. Orotidine-5-phosphate pyrophosphate phosphoribosyltransferase (EC 2.4.2.10), encoded by 1158661.3.1582_13.peg.
- H+ + Orotidine 5-phosphate → CO2 + UMP in the cytosol. Orotidine-5-Phosphate Decarboxylase (EC 4.1.1.23), encoded by 1158661.3.1583_14.peg.
- ATP + Uridine → ADP + H+ + UMP in the cytosol. Uridine Kinase (ATP:Uridine) (EC 2.7.1.213, 2.7.1.48), encoded by UME_RS08375.
- Cytidine + dCTP → CMP + dCDP + H+ in the cytosol. cytidine kinase (dCTP:Cytidine) (EC 2.7.1.48), encoded by UME_RS08375.
- Cytidine + dUTP → CMP + dUDP + H+ in the cytosol. cytidine kinase (dUTP:Cytidine) (EC 2.7.1.48), encoded by UME_RS08375.
- Cytidine + dATP → CMP + dADP + H+ in the cytosol. cytidine kinase (dATP:Cytidine) (EC 2.7.1.48), encoded by UME_RS08375.
- Cytidine + dGTP → CMP + dGDP + H+ in the cytosol. cytidine kinase (dGTP:Cytidine) (EC 2.7.1.48), encoded by UME_RS08375.
- Cytidine + dTTP → CMP + dTDP + H+ in the cytosol. cytidine kinase (dTTP:Cytidine) (EC 2.7.1.48), encoded by UME_RS08375.
- GTP + Uridine → GDP + H+ + UMP in the cytosol. uridine kinase (GTP:Uridine) (EC 2.7.1.48), encoded by UME_RS08375.
- ITP(3-) + Uridine → H+ + IDP(3-) + UMP in the cytosol. uridine kinase (ITP:Uridine) (EC 2.7.1.48), encoded by UME_RS08375.
- Uridine + UTP → H+ + UDP + UMP in the cytosol. uridine kinase (UTP:Uridine) (EC 2.7.1.48), encoded by UME_RS08375.
- dCTP + Uridine → dCDP + H+ + UMP in the cytosol. uridine kinase (dCTP:Uridine) (EC 2.7.1.48), encoded by UME_RS08375.
- dUTP + Uridine → dUDP + H+ + UMP in the cytosol. uridine kinase (dUTP:Uridine) (EC 2.7.1.48), encoded by UME_RS08375.
- dATP + Uridine → dADP + H+ + UMP in the cytosol. uridine kinase (dATP:Uridine) (EC 2.7.1.48), encoded by UME_RS08375.
- dGTP + Uridine → dGDP + H+ + UMP in the cytosol. uridine kinase (dGTP:Uridine) (EC 2.7.1.48), encoded by UME_RS08375.
- dTTP + Uridine → dTDP + H+ + UMP in the cytosol. uridine kinase (dTTP:Uridine) (EC 2.7.1.48), encoded by UME_RS08375.
- alpha-D-Ribose 5-phosphate + uracil ⇌ H2O + Pseudouridine 5-phosphate in the cytosol. yUMP synthetase (EC 4.2.1.70), encoded by (UME_RS10690 and (UME_RS05075 or UME_RS18570)) or (unknown gene and UME_RS07655 and UME_RS11540 and UME_RS12400 and unknown genes.